Transport, Outer Membrane in an organism or community that the file does not name
Subsystem of E. coli iJR904 (bioasp/meneco-pp), a genome-scale metabolic model of an organism or community that the file does not name. It holds 28 reactions.
The model file names no subsystems; reactions are grouped by the subsystem or pathway that their identifiers have in BiGG, VMH, KEGG or MetaCyc, so a group may be only a fragment of its pathway.

- N-Acetylneuraminate [extraorganism] <-> N-Acetylneuraminate [periplasm]. N-acetylneuraminate transport via diffusion (extracellular to periplasm), no gene assigned.
- Adenosine [extraorganism] <-> Adenosine [periplasm]. Adenosine transport via diffusion (extracellular to periplasm), no gene assigned.
- Adenosylcobalamin [extraorganism] + H+ [periplasm] -> H+ [cytosol] + Adenosylcobalamin [periplasm]. Adenosylcobalimin transport via ton system (extermal), no gene assigned.
- Aerobactin minus Fe3 [periplasm] + H+ [periplasm] -> H+ [cytosol] + Aerobactin minus Fe3 [extraorganism]. Aerobactin secretion (to extracellular), no gene assigned.
- arbtn-fe3 [extraorganism] + H+ [periplasm] -> H+ [cytosol] + arbtn-fe3 [periplasm]. Aerobactin transport via ton system (extracellular), no gene assigned.
- Cobinamide [extraorganism] + H+ [periplasm] -> H+ [cytosol] + Cobinamide [periplasm]. Cobinamide transport via ton system (extermal), no gene assigned.
- Cob(I)alamin [extraorganism] + H+ [periplasm] -> Cob(I)alamin [periplasm] + H+ [cytosol]. Cob(1)alamin transport via ton system (extermal), no gene assigned.
- Chloramphenicol [periplasm] + H+ [periplasm] -> Chloramphenicol [extraorganism] + H+ [cytosol]. Chloramphenicol transport via TolC system, no gene assigned.
- Coprogen [extraorganism] + H+ [periplasm] -> H+ [cytosol] + Coprogen [periplasm]. Coprogen transport via ton system (extracellular), no gene assigned.
- Cu+ [cytosol] + H+ [extraorganism] -> H+ [cytosol] + Cu+ [extraorganism]. Copper transport out via proton antiport, no gene assigned.
- Dodecanoate (n-C12:0) [extraorganism] -> Dodecanoate (n-C12:0) [periplasm]. Fatty acid (dodecanoate) transport via facilitated irreversible diffusion (extracellular to periplasm), no gene assigned.
- Doxorubicin [periplasm] + H+ [periplasm] -> H+ [cytosol] + Doxorubicin [extraorganism]. Doxorubicin transport via TolC system, no gene assigned.
- Ferric 2,3-dihydroxybenzoylserine [extraorganism] + H+ [periplasm] -> H+ [cytosol] + Ferric 2,3-dihydroxybenzoylserine [periplasm]. Ferric 2,3-dihydroxybenzoylserine transport via ton system (extracellular), no gene assigned.
- Fe(III)hydroxamate [extraorganism] + H+ [periplasm] -> H+ [cytosol] + Fe(III)hydroxamate [periplasm]. Fe(III)hydroxamine transport via ton system (extracellular), no gene assigned.
- Ferrichrome [extraorganism] + H+ [periplasm] -> H+ [cytosol] + Ferrichrome [periplasm]. Ferrichrome transport via ton system (extracellular), no gene assigned.
- Guanine [extraorganism] <-> Guanine [periplasm]. Guanine transport via diffusion (extracellular to periplasm), no gene assigned.
- Hexadecanoate (n-C16:0) [extraorganism] -> Hexadecanoate (n-C16:0) [periplasm]. Hexadecanoate transport via facilitated irreversible diffusion (extracellular to periplasm), no gene assigned.
- Hexadecenoate (n-C16:1) [extraorganism] -> Hexadecenoate (n-C16:1) [periplasm]. Hexadecenoate transport via facilitated irreversible diffusion (extracellular to periplasm), no gene assigned.
- Inosine [extraorganism] <-> Inosine [periplasm]. Inosine transport via diffusion (extracellular to periplasm), no gene assigned.
- Maltohexaose [extraorganism] -> Maltohexaose [periplasm]. Maltohexaose transport via diffusion (extracellular to periplasm) irreversible, no gene assigned.
- Maltopentaose [extraorganism] -> Maltopentaose [periplasm]. MaltopentaoseMaltotriose transport via diffusion (extracellular to periplasm) irreversible, no gene assigned.
- Maltotetraose [extraorganism] -> Maltotetraose [periplasm]. MaltotetraoseMaltotriose transport via diffusion (extracellular to periplasm) irreversible, no gene assigned.
- Maltose C12H22O11 [extraorganism] -> Maltose C12H22O11 [periplasm]. MaltoseMaltotriose transport via diffusion (extracellular to periplasm) irreversible, no gene assigned.
- Novobiocin [extraorganism] <-> Novobiocin [periplasm]. Novobiocin transport via diffusion (extracellular to periplasm), no gene assigned.
- Octadecanoate (n-C18:0) [extraorganism] -> Octadecanoate (n-C18:0) [periplasm]. Octadecanoate transport via facilitated irreversible diffusion (extracellular to periplasm), no gene assigned.
- Rifampin [extraorganism] <-> Rifampin [periplasm]. Rifampin transport via diffusion (extracellular to periplasm), no gene assigned.
- Tetradecenoate (n-C14:1) [extraorganism] -> Tetradecenoate (n-C14:1) [periplasm]. Tetradecenoate transport via facilitated irreversible diffusion (extracellular to periplasm), no gene assigned.
- Uridine [extraorganism] <-> Uridine [periplasm]. Uridine transport via diffusion (extracellular to periplasm), no gene assigned.